O-glycan degradation in Campylobacter jejuni subsp jejuni ICDCCJ07002
Subsystem of AGORA2 Campylobacter jejuni subsp jejuni ICDCCJ07002, a genome-scale metabolic model of Campylobacter jejuni subsp jejuni ICDCCJ07002, version 2.01. It holds 4 reactions and 1 gene.

reaction | equation | compartment | EC | gene rule | PMID
GD1b synthase | CMP-N-acetyl-beta-neuraminate(2-) + ganglioside GM1 <-> CMP + GD1b + H+ | cytosol | - | H840_RS0107735 | -
GD2 synthase | N-Acetyl-D-galactosaminyl-1,4-beta-N-acetylneuraminyl-2,3-alpha-D- galactosyl-1,4-beta-D-glucosylceramide + CMP-N-acetyl-beta-neuraminate(2-) <-> CMP + GD2 + H+ | cytosol | - | H840_RS0107735 | -
GQ1 synthase | CMP-N-acetyl-beta-neuraminate(2-) + GT1a <-> CMP + GQ1 + H+ | cytosol | - | H840_RS0107735 | -
GT1b synthase | CMP-N-acetyl-beta-neuraminate(2-) + N-acetylneuraminosyl-D-galactosyl-N-acetyl-D-galactosaminyl-(N-acetylneuraminosyl)-D-galactosyl-D-glucosylceramide dianion <-> CMP + GT1b + H+ | cytosol | - | H840_RS0107735 | -